Membrane bioenergetics in an organism or community that the file does not name
Subsystem of SRR9275386.asm1 (Gibbons-Lab/2021_microbiome_course_data), a genome-scale metabolic model of an organism or community that the file does not name. It holds 3 reactions and 3 genes.
The model file names no subsystems; reactions are grouped by the subsystem or pathway that their identifiers have in BiGG, VMH, KEGG or MetaCyc, so a group may be only a fragment of its pathway.

reaction | equation | compartment | EC | gene rule | PMID
CYTB_B2: Menaquinol oxidase  71 protons | 2 H+ [cytosol] + Menaquinol 7 [cytosol] + 0.5 O2 [cytosol] -> H2O [cytosol] + 2 H+ [extracellular space] + Menaquinone 7 [cytosol] | several | - | k141_206_100 | -
FMNRy: FMN reductase  NADPH dependent | FMN C17H19N4O9P + H+ + NADPH -> Flavin mononucleotide reduced C17H21N4O9P + NADP+ | cytosol | - | k141_121_84 | -
NTR3B: Nitrate reductase | 2 H+ [cytosol] + Menaquinol 7 [cytosol] + Nitrate [cytosol] -> H2O [cytosol] + 2 H+ [extracellular space] + Menaquinone 7 [cytosol] + Nitrite [cytosol] | several | - | k141_146_28 | -